CG (cumbof/muODE): chitin degradation II (Vibrio)
Organism: an organism or community that the file does not name
8 reactions and 1 gene.

1. chitobiose N-acetylglucosaminohydrolase, EC 3.2.1.52
   H2O + Chitobiose => 2 N-Acetyl-D-glucosamine  (cytosol)
   Genes: CP102272_1_3971

2. beta-D-Galactosyl-1,4-beta-D-glucosylceramide N-acetylhexosaminohydrolase, EC 3.2.1.52
   H2O + GA2 => LacCer + N-Acetyl-D-chondrosamine  (cytosol)
   Genes: CP102272_1_3971

3. Trihexosylceramide N-acetylhexosaminohydrolase, EC 3.2.1.52
   H2O + Globoside => N-Acetyl-D-chondrosamine + Trihexosylceramide  (cytosol)
   Genes: CP102272_1_3971

4. N-Acetyl-D-galactosaminyl-(N-acetylneuraminyl)-D-galactosyl-D- glucosylceramide N-acetylhexosaminohydrolase, EC 3.2.1.52
   H2O + GM2 => N-Acetyl-D-chondrosamine + GM3  (cytosol)
   Genes: CP102272_1_3971

5. chitobiose N-acetylglucosaminohydrolase, EC 3.2.1.52
   H2O + Chitobiose => 2 N-Acetyl-beta-D-glucosamine  (cytosol)
   Genes: CP102272_1_3971

6. beta-D-Galactosyl-1,4-beta-D-glucosylceramide N-acetylhexosaminohydrolase, EC 3.2.1.52
   H2O + GA2 => LacCer + N-Acetyl-beta-D-galactosamine  (cytosol)
   Genes: CP102272_1_3971

7. Trihexosylceramide N-acetylhexosaminohydrolase, EC 3.2.1.52
   H2O + Globoside => Trihexosylceramide + N-Acetyl-beta-D-galactosamine  (cytosol)
   Genes: CP102272_1_3971

8. N-Acetyl-D-galactosaminyl-(N-acetylneuraminyl)-D-galactosyl-D- glucosylceramide N-acetylhexosaminohydrolase, EC 3.2.1.52
   H2O + GM2 => GM3 + N-Acetyl-beta-D-galactosamine  (cytosol)
   Genes: CP102272_1_3971